A KEGG organism pathway
Organism: Providencia stuartii BE2467 (Prokaryotes > Bacteria > Enterobacteria > Providencia)
The steps and any description are KEGG's general ones. This genome's genes are matched to them by orthology.
Only part of this genome's gene assignments is listed here.

[Reactions]
Phosphatidylcholine => Linoleate. Phosphatidylcholine + H2O <=> 1-Acyl-sn-glycero-3-phosphocholine + Linoleate (R07064, EC 3.1.1.4). Catalysed by phospholipase A1/A2: BGK56_14760.

Name of this pathway: Linoleic acid metabolism - Providencia stuartii BE2467
KEGG pathway psta00591
Class: Metabolism > Lipid metabolism
